KBase model GCF_000354175.2: genome-scale metabolic model of Vibrio alginolyticus NBRC 15630 = ATCC 17749

The model has 1352 reactions, 1148 metabolites and 986 genes. Metabolites by compartment: cytosol 1025, extracellular space 123.
The model file names no subsystems; reactions are grouped by the subsystem or pathway that their identifiers have in BiGG, VMH, KEGG or MetaCyc, so a group may be only a fragment of its pathway.

Subsystems (reactions, genes):
- Reactions with no subsystem: 214, 202
- Exchange and demand reactions: 126, 0
- Glycerophospholipid metabolism: 105, 20
- Transport: 74, 93
- Purine metabolism: 60, 50
- Pyrimidine metabolism: 59, 42
- Transport, Inner Membrane: 41, 71
- Arginine and proline metabolism: 32, 30
- Glycine, serine and threonine metabolism: 27, 38
- Porphyrin and chlorophyll metabolism: 26, 21
- Glycolysis / Gluconeogenesis: 22, 32
- Fatty acid biosynthesis: 21, 17
- Valine, leucine and isoleucine degradation: 20, 24
- Fatty acid elongation: 18, 11
- Ubiquinone and other terpenoid-quinone biosynthesis: 18, 20
- Alanine, aspartate and glutamate metabolism: 18, 27
- Phenylalanine, tyrosine and tryptophan biosynthesis: 18, 19
- Lipopolysaccharide biosynthesis: 18, 15
- Pentose phosphate pathway: 17, 18
- Cysteine and methionine metabolism: 16, 17
- Folate biosynthesis: 15, 14
- Histidine metabolism: 15, 15
- Nicotinate and nicotinamide metabolism: 14, 18
- Glyoxylate and dicarboxylate metabolism: 14, 17
- Pyruvate metabolism: 14, 25
- Oxidative Phosphorylation: 13, 36
- Terpenoid backbone biosynthesis: 13, 10
- Vitamin B6 metabolism: 12, 11
- Pantothenate and CoA biosynthesis: 12, 10
- Propanoate metabolism: 12, 18
- Citrate cycle (TCA cycle): 11, 10
- Lipopolysaccharide Biosynthesis / Recycling: 10, 0
- Riboflavin metabolism: 9, 9
- Valine, leucine and isoleucine biosynthesis: 9, 7
- Lysine biosynthesis: 9, 6
- Amino sugar and nucleotide sugar metabolism: 9, 10
- Starch and sucrose metabolism: 8, 7
- One carbon pool by folate: 8, 5
- Peptidoglycan biosynthesis: 7, 4
- Thiamine metabolism: 7, 7
- Inorganic Ion Transport and Metabolism: 7, 18
- Fatty Acid Degradation: 7, 14
- Phenylalanine metabolism: 7, 13
- Galactose metabolism: 7, 5
- Glutathione metabolism: 6, 12
- Cofactor and Prosthetic Group Biosynthesis: 6, 7
- Transport, extracellular: 6, 4
- Nitrogen metabolism: 6, 10
- beta-Alanine metabolism: 5, 8
- Streptomycin biosynthesis: 5, 4
- Lysine degradation: 4, 4
- Glycerolipid metabolism: 4, 9
- Sulfur metabolism: 4, 4
- Alternate Carbon Metabolism: 4, 6
- Biotin metabolism: 4, 5
- Methane metabolism: 3, 4
- Transport, Vacuolar: 3, 5
- Fructose and mannose metabolism: 3, 3
- Butanoate metabolism: 3, 10
- D-Glutamine and D-glutamate metabolism: 3, 3
- Benzoate degradation: 3, 4
- Cysteine Metabolism: 2, 3
- glycerol-3-phosphate to cytochrome bo oxidase electron transfer: 2, 1
- Lipid A-core biosynthesis (E. coli K-12): 2, 2
- Taurine and hypotaurine metabolism: 2, 3
- Inositol phosphate metabolism: 2, 1
- Phosphonate and phosphinate metabolism: 2, 2
- Transport, Outer Membrane Porin: 2, 2
- Carbon fixation in photosynthetic organisms: 2, 3
- Pentose and glucuronate interconversions: 2, 3
- Transport, periplasmatic: 2, 4
- superpathway of chorismate metabolism: 2, 1
- Citric Acid Cycle: 2, 8
- adenosylcobalamin biosynthesis II (aerobic): 2, 3
- D-Alanine metabolism: 2, 1
- aerobic respiration I (cytochrome c): 2, 9
- Synthesis and degradation of ketone bodies: 2, 3
- long-chain fatty acid activation: 2, 5
- Valine, leucine, and isoleucine metabolism: 2, 5
- Biosynthesis of siderophore group nonribosomal peptides: 1, 4
- S-adenosyl-L-methionine cycle I: 1, 1
- superpathway of (Kdo)2-lipid A biosynthesis: 1, 1
- (aminomethyl)phosphonate degradation: 1, 2
- spermine and spermidine degradation I: 1, 1
- Purine and Pyrimidine Biosynthesis: 1, 1
- Cyanoamino acid metabolism: 1, 2
- glycerol degradation I: 1, 1
- catechol degradation to beta-ketoadipate: 1, 1
- Teichoic acid biosynthesis: 1, 1
- superpathway of phospholipid biosynthesis I (bacteria): 1, 3
- Peptidoglycan Metabolism: 1, 1
- Tyrosine metabolism: 1, 1
- Lipoic acid metabolism: 1, 1
- superoxide radicals degradation: 1, 3
- rubber biosynthesis: 1, 1
- Tryptophan metabolism: 1, 1
- Alanine and Aspartate Metabolism: 1, 1
- Lipids: 1, 1
- glycerol degradation V: 1, 3
- heterolactic fermentation: 1, 1
- ATP biosynthesis: 1, 6
- Carbohydrates and related molecules: 1, 2
- superpathway of methylglyoxal degradation: 1, 2
- ophiobolin F biosynthesis: 1, 1
- enterobacterial common antigen biosynthesis: 1, 1
- Quinone Biosynthesis: 1, 1
- L-methionine salvage from L-homocysteine: 1, 1
- pyruvate fermentation to hexanol (engineered): 1, 1
- Methionine and cysteine metabolism: 1, 1
- L-valine degradation I: 1, 2
- Carbon fixation pathways in prokaryotes: 1, 8
- superpathway of cytosolic glycolysis (plants), pyruvate dehydrogenase and TCA cycle: 1, 2
- Channel-type facilitator: 1, 7
- Nucleotide Metabolism: 1, 2
- Aminobenzoate degradation: 1, 2
- superpathway of histidine, purine, and pyrimidine biosynthesis: 1, 1
- Respiration: 1, 1
- sedoheptulose bisphosphate bypass: 1, 1
- superpathway of purine nucleotides de novo biosynthesis II: 1, 1
- pentose phosphate pathway (oxidative branch) I: 1, 1
- beta-alanine biosynthesis II: 1, 1
- Fatty acid activation: 1, 5
- L-lysine biosynthesis I: 1, 0
- Fatty acid synthesis: 1, 0

Biomass reaction GramNegativeBiomass auto biomass: 35.5403 H2O + 40.1102 ATP + 0.00309647 NAD + 0.00309647 NADP + 0.00309647 CoA + 0.00309647 FAD + 0.00309647 Pyridoxal phosphate + 0.00309647 S-Adenosyl-L-methionine + 0.219088 L-Glutamate + 0.00309647 Heme + 0.00309647 Mn2+ + 0.50987 Glycine + 0.00309647 Zn2+ + 0.427934 L-Alanine + 0.135407 GTP + 0.285438 L-Lysine + 0.200831 L-Aspartate + 0.00309647 GSH + 0.00309647 Sulfate + 0.246697 L-Arginine + 0.0841036 CTP + 0.219088 L-Glutamine + 0.179456 L-Serine + 0.00309647 TPP + 0.00309647 Cu2+ + 0.127801 L-Methionine + 0.0908319 UTP + 0.00309647 Ca2+ + 0.0472019 L-Tryptophan + 0.154519 L-Phenylalanine + 0.120677 L-Tyrosine + 0.0761465 L-Cysteine + 0.00309647 Tetrahydrofolate + 0.00309647 Cl- + 0.375389 L-Leucine + 0.0177198 dATP + 0.00309647 Putrescine + 0.0792636 L-Histidine + 0.184355 L-Proline + 0.200831 L-Asparagine + 0.00309647 Co2+ + 0.352233 L-Valine + 0.211073 L-Threonine + 0.00309647 Calomide + 0.00309647 10-Formyltetrahydrofolate + 0.00309647 K+ + 0.00309647 Riboflavin + 0.0143233 dGTP + 0.00309647 Mg + 0.00309647 Spermidine + 0.241799 L-Isoleucine + 0.00309647 5-Methyltetrahydrofolate + 0.0143233 dCTP + 0.0177198 TTP + 0.00309647 Siroheme + 0.0250106 Bactoprenyl diphosphate + 0.00309647 Fe2+ + 0.00309647 fe3 + 0.00309647 ACP + 0.00309647 2-Demethylmenaquinone 8 + 0.0250106 core oligosaccharide lipid A + 0.00309647 Menaquinone 8 + 0.010648 phosphatidylethanolamine dioctadecanoyl + 0.010648 Phosphatidylglycerol dioctadecanoyl + 0.00309647 Ubiquinone-8 + 0.0250106 Peptidoglycan polymer (n subunits) + 0.010648 Diisoheptadecanoylphosphatidylethanolamine + 0.010648 Dianteisoheptadecanoylphosphatidylethanolamine + 0.010648 Diisoheptadecanoylphosphatidylglycerol + 0.010648 Dianteisoheptadecanoylphosphatidylglycerol + 0.010648 Stearoylcardiolipin (B. subtilis) + 0.010648 Isoheptadecanoylcardiolipin (B. subtilis) + 0.010648 Anteisoheptadecanoylcardiolipin (B. subtilis) + Protein biosynthesis + DNA replication + RNA transcription => 40 ADP + 39.9969 Phosphate + 0.484604 PPi + 40 H+ + 0.00309647 Dimethylbenzimidazole + 0.00309647 Cobinamide + Biomass + 0.00309647 apo-ACP + 0.0250106 Peptidoglycan polymer (n-1 subunits)